Organism: Homo sapiens
Category: Metabolite Pathway / Metabolic

Description:
A triglyceride (TG, triacylglycerol, TAG, or triacylglyceride) is an ester derived from glycerol and three fatty acids. Triglycerides are the main constituents of body fat in humans and other animals, as well as vegetable fat. They are also present in the blood to enable the bidirectional transference of adipose fat and blood glucose from the liver, and are a major component of human skin oils. (Wikipedia) De novo biosynthesis of triglycerides is also known as the phosphatidic acid pathway, and it is mainly associated with the liver and adipose tissue. All membrane-localized enzymes are coloured dark green in the image. First, dihydroxyacetone phosphate (or glycerone phosphate) from glycolysis is used by the cytosolic enzyme glycerol-3-phosphate dehydrogenase [NAD(+)] to synthesize sn-glycerol 3-phosphate. Second, the mitochondrial outer membrane enzyme glycerol-3-phosphate acyltransferase esterifies an acyl-group to the sn-1 position of sn-glycerol 3-phosphate to form 1-acyl-sn-glycerol 3-phosphate (lysophosphatidic acid or LPA). The next three steps are localized to the endoplasmic reticulum membrane. The enzyme 1-acyl-sn-glycerol-3-phosphate acyltransferase converts LPA into phosphatidic acid (1,2-diacyl-sn-glycerol 3-phosphate) by esterifying an acyl-group to the sn-2 position of the glycerol backbone. Next, magnesium-dependent phosphatidate phosphatase catalyzes the conversion of phosphatidic acid into diacylglycerol. Last, the enzyme diacylglycerol O-acyltransferase synthesizes triacylglycerol from diacylglycerol and a fatty acyl-CoA.

Reactions and transport:
1. NADH + Dihydroxyacetone phosphate + Hydrogen Ion => NAD + Glycerol 3-phosphate; catalysed by Glycerol-3-phosphate dehydrogenase [NAD(+)], cytoplasmic (GPD1)
2. Stearoyl-CoA + Glycerol 3-phosphate => Coenzyme A + LPA(18:0/0:0); catalysed by Glycerol-3-phosphate acyltransferase 1, mitochondrial (GPAM)
3. LPA(18:0/0:0) + Pentadecanoyl-CoA => Coenzyme A + PA(18:0/15:0); catalysed by 1-acyl-sn-glycerol-3-phosphate acyltransferase alpha (AGPAT1)
4. Water + PA(18:0/15:0) => Phosphate + DG(18:0/15:0/0:0); catalysed by Phosphatidate phosphatase LPIN1 (LPIN1)
5. Palmitoleyl-CoA + DG(18:0/15:0/0:0) => Coenzyme A + TG(18:0/15:0/16:1(9Z)); catalysed by Diacylglycerol O-acyltransferase 1 (DGAT1)

Linked pathways:
Glycolysis via Dihydroxyacetone phosphate

Proteins:
Glycerol-3-phosphate acyltransferase 1, mitochondrial (GPAM, Q9HCL2); Glycerol-3-phosphate dehydrogenase [NAD(+)], cytoplasmic (GPD1, P21695); 1-acyl-sn-glycerol-3-phosphate acyltransferase alpha (AGPAT1, Q99943); Diacylglycerol O-acyltransferase 1 (DGAT1, O75907); Phosphatidate phosphatase LPIN1 (LPIN1, Q14693)

Metabolites:
Coenzyme A; DG(18:0/15:0/0:0); Dihydroxyacetone phosphate; Glycerol 3-phosphate; Hydrogen Ion; LPA(18:0/0:0); NAD; NADH; PA(18:0/15:0); Palmitoleyl-CoA; Pentadecanoyl-CoA; Phosphate; Stearoyl-CoA; TG(18:0/15:0/16:1(9Z)); Water

References:
PMID 18238778, PMID 21873652, PMID 16214399, PMID 8944226, PMID 24549054, PMID 7772607, PMID 14702039, PMID 17974005

Pathway: De Novo Triacylglycerol Biosynthesis TG(18:0/15:0/16:1(9Z)) (SMP0018268, PW019143)